bin27.mdl (vicru93/Community-scale-metabolic-modelling-in-AD): Exchange and demand reactions
Organism: an organism or community that the file does not name
109 reactions.

Boundary reactions, extracellular space, both ways: L-Isoleucine; L-Aspartate; NADP; Ala-Leu; Vitamin B12; O2; Gly-Met; Inosine; Phosphate; Thiamin; Cl-; Gly-Phe; 5-Aminolevulinate; Fe2+; Sulfite; D-Glucose; Nitrite; gly-asn-L; K+; Fumarate; NO; Chorismate; Adenosine; Gly-Tyr; Gly-Leu; CO2; Zn2+; Ala-Gln; Citrate; CoA; Hg2+; Formate; Co2+; met-L-ala-L; AMP; H2O; Cytidine; Deoxyadenosine; PPi; Adenine; fe3; Deoxyuridine; Thymidine; Uridine; Enterobactin; ala-L-Thr-L; Pb; Glycine; Ala-His; Deoxyguanosine; L-Serine; 6-Phospho-D-gluconate; Gly-Gln; Fe-enterochlin; Succinate; gly-asp-L; Pyruvate; L-Glutamate; D-Malate; N-Acetyl-L-glutamate; L-Fucose; ala-L-asp-L; Mn2+; Calomide; L-Tryptophan; Vitamin B12r; GSH; H2; Na+; Cd2+; gly-glu-L; Xylose; Deoxyinosine; 4-Hydroxybenzoate; ala-L-glu-L; Cbl; Mg; Riboflavin; Ca2+; H2S; Uracil; Maltose; L-Rhamnose; L-Valine; Folate; Acetate; Gly-Cys; Methanol; GMP; L-alanylglycine; L-Tyrosine; S-Adenosyl-L-methionine; D-Lactate; Acetaldehyde; L-Leucine; Putrescine; n-Butanol; Deoxycytidine; Cu2+; Spermidine; NH3; Cys-Gly; H+; gly-pro-L; Guanosine; Nitrous oxide; Tetrathionate.
Boundary reactions, cytosol, leaves the system: Biomass; glycogen(n-1).